Lactobacillus delbrueckii subsp. lactis strain KCTC 3034 (Tjmoutinho/Lactobacillus): Glycine, serine and threonine metabolism
Organism: Lactobacillus delbrueckii subsp. lactis
18 reactions and 17 genes.
The model file names no subsystems; reactions are grouped by the subsystem or pathway that their identifiers have in BiGG, VMH, KEGG or MetaCyc, so a group may be only a fragment of its pathway.

reaction | equation | compartment | EC | gene rule | PMID
ATP:L-aspartate 4-phosphotransferase | ATP + L-Aspartate <=> ADP + 4-Phospho-L-aspartate | cytosol | 2.7.2.4 | 29397_._17_._peg_._1589 or 29397_._17_._peg_._1811 | -
L-Aspartate-4-semialdehyde:NADP+ oxidoreductase (phosphorylating) | NADPH + H+ + 4-Phospho-L-aspartate => NADP + Phosphate + L-Aspartate4-semialdehyde | cytosol | 1.2.1.11 | 29397_._17_._peg_._1810 or 29397_._17_._peg_._1810 | -
L-Homoserine:NAD+ oxidoreductase | NAD + L-Homoserine <=> NADH + H+ + L-Aspartate4-semialdehyde | cytosol | 1.1.1.3 | 29397_._17_._peg_._1812 or 29397_._17_._peg_._1812 | -
L-Homoserine:NADP+ oxidoreductase | NADP + L-Homoserine <=> NADPH + H+ + L-Aspartate4-semialdehyde | cytosol | 1.1.1.3 | 29397_._17_._peg_._1812 or 29397_._17_._peg_._1812 | -
ATP:(R)-glycerate 3-phosphotransferase | ATP + Glycerate <=> ADP + H+ + 3-Phosphoglycerate | cytosol | 2.7.1.31 | 29397_._17_._peg_._1525 or 29397_._17_._peg_._491 | -
3-Phospho-D-glycerate:NAD+ 2-oxidoreductase | NAD + 3-Phosphoglycerate <=> NADH + H+ + 3-Phosphonooxypyruvate | cytosol | 1.1.1.95 | 29397_._17_._peg_._1516 | -
3-Phosphoserine:2-oxoglutarate aminotransferase | 2-Oxoglutarate + phosphoserine <=> L-Glutamate + 3-Phosphonooxypyruvate | cytosol | 2.6.1.52 | 29397_._17_._peg_._1517 | -
D-Glycerate:NADP+ 2-oxidoreductase | NADP + Glycerate <=> NADPH + H+ + Hydroxypyruvate | cytosol | 1.1.1.79, 1.1.1.81 | 29397_._17_._peg_._1296 or 29397_._17_._peg_._1296 | -
D-Glycerate:NAD+ 2-oxidoreductase | NAD + Glycerate <=> NADH + H+ + Hydroxypyruvate | cytosol | 1.1.1.26, 1.1.1.29, 1.1.1.81 | 29397_._17_._peg_._1296 or 29397_._17_._peg_._1296 or 29397_._17_._peg_._1296 | -
ATP:L-homoserine O-phosphotransferase | ATP + L-Homoserine <=> ADP + H+ + O-Phospho-L-homoserine | cytosol | 2.7.1.39 | 29397_._17_._peg_._2213 | -
O-phospho-L-homoserine phosphate-lyase (adding water;L-threonine-forming) | H2O + O-Phospho-L-homoserine => Phosphate + L-Threonine | cytosol | 4.2.3.1, 4.2.99.2 | 29397_._17_._peg_._2214 | -
rxn12191 | NADP + Choline <=> NADPH + H+ + Betaine aldehyde | cytosol | 1.1.1.-, 1.1.1.1 | 29397_._17_._peg_._1394 or 29397_._17_._peg_._2154 | -
choline dehydrogenase | NAD + Choline <=> NADH + H+ + Betaine aldehyde | cytosol | 1.1.1.1 | 29397_._17_._peg_._1394 or 29397_._17_._peg_._2154 | -
L-serine hydro-lyase (adding hydrogen sulfide, L-cysteine-forming) | L-Serine + H+ + H2S <=> H2O + L-Cysteine | cytosol | 4.2.1.22 | 29397_._17_._peg_._1787 | -
S-aminomethyldihydrolipoylprotein:(6S)-tetrahydrofolate aminomethyltransferase (ammonia-forming) | Tetrahydrofolate + S-Aminomethyldihydrolipoylprotein => NH3 + 5-10-Methylenetetrahydrofolate + Dihydrolipolprotein | cytosol | 2.1.2.10 | 29397_._17_._peg_._1950 | -
L-cystathionine cysteine-lyase (deaminating; 2-oxobutanoate-forming) | H2O + Cystathionine => NH3 + L-Cysteine + 2-Oxobutyrate | cytosol | 4.4.1.1 | 29397_._17_._peg_._1788 | -
L-serine hydro-lyase [adding 1-C-(indol-3-yl)glycerol 3-phosphate; L-tryptophan and glyceraldehyde-3-phosphate-forming] | L-Serine + Indoleglycerol phosphate => H2O + L-Tryptophan + Glyceraldehyde3-phosphate | cytosol | 4.2.1.20 | 29397_._17_._peg_._1538 | -
S-Adenosyl-L-methionine:glycine N-methyltransferase | S-Adenosyl-homocysteine + H+ + Sarcosine => S-Adenosyl-L-methionine + Glycine | cytosol | 2.1.1.156, 2.1.1.162, 2.1.1.20 | - | -